Valine, leucine, and isoleucine metabolism in Bifidobacterium pseudolongum subsp. Pseudolongum DSM 20099
Subsystem of AGORA 1.03 Bifidobacterium pseudolongum subsp. Pseudolongum DSM 20099, a genome-scale metabolic model of Bifidobacterium pseudolongum subsp. Pseudolongum DSM 20099. It holds 21 reactions and 9 genes.

reaction | equation | compartment | EC | gene rule | PMID
23DHMPO: (R)-2,3-Dihydroxy-3-methylpentanoate:NADP+ oxidoreductase | (R)-2,3-Dihydroxy-3-methylpentanoate + NADP+ <=> (R)-3-Hydroxy-3-methyl-2-oxopentanoate + H+ + NADPH | cytosol | - | g.239965.CDS.1125 or g.239965.CDS.1125 | -
2AHBUTI: (S)-2-Aceto-2-hydroxybutanoate isomerase | (S)-2-Aceto-2-hydroxybutanoate <=> (R)-3-Hydroxy-3-methyl-2-oxopentanoate | cytosol | - | g.239965.CDS.1125 or g.239965.CDS.1125 | -
DHAD1: dihydroxy-acid dehydratase (2,3-dihydroxy-3-methylbutanoate) | (R)-2,3-Dihydroxy-3-methylbutanoate => 3-methyl-2-oxobutanoate + H2O | cytosol | 4.2.1.9 | g.239965.CDS.758 | -
3MOBS: 3-methyl-2-oxobutanoate synthase | 3-Carboxy-3-hydroxy-4-methylpentanoate + CoA + H+ <=> 3-methyl-2-oxobutanoate + Acetyl-CoA + H2O | cytosol | - | g.239965.CDS.1425 | -
OIVD2: 2-oxoisovalerate dehydrogenase (acylating; 3-methyl-2-oxobutanoate) | 3-methyl-2-oxobutanoate + CoA + NAD+ => CO2 + isobutyryl-CoA(4-) + NADH | cytosol | 1.2.1.25 | - | -
VALTA: Valine Transaminase | 2-Oxoglutarate + L-valine <=> 3-methyl-2-oxobutanoate + L-glutamate(1-) | cytosol | 2.6.1.42, 2.6.1.6 | g.239965.CDS.903 | -
ILETA: Isoleucine Transaminase | 2-Oxoglutarate + L-isoleucine <=> 3-methyl-2-oxopentanoate + L-glutamate(1-) | cytosol | 2.6.1.42 | g.239965.CDS.903 | -
OIVD3: 2-oxoisovalerate dehydrogenase (acylating; 3-methyl-2-oxopentanoate) | 3-methyl-2-oxopentanoate + CoA + NAD+ => 2-methylbutanoyl-CoA(4-) + CO2 + NADH | cytosol | 1.2.1, 1.2.1.25 | unknown gene | -
LEUTA: Leucine Transaminase | 2-Oxoglutarate + L-leucine <=> 4-methyl-2-oxopentanoate + L-glutamate(1-) | cytosol | 2.6.1.42, 2.6.1.6, 2.6.1.67 | g.239965.CDS.903 | -
OIVD1r: 2-oxoisovalerate dehydrogenase (acylating; 4-methyl-2-oxopentaoate) | 4-methyl-2-oxopentanoate + CoA + NAD+ <=> CO2 + Isovaleryl-CoA + NADH | cytosol | 1.2.1, 1.2.1.25 | unknown gene | -
DHAD2: Dihydroxy-acid dehydratase (2,3-dihydroxy-3-methylpentanoate) | (R)-2,3-Dihydroxy-3-methylpentanoate => 3-methyl-2-oxopentanoate + H2O | cytosol | 4.2.1.9 | g.239965.CDS.758 | -
IPMDr: 3-isopropylmalate dehydrogenase (EC 1.1.1.85) | 3-Carboxy-2-hydroxy-4-methylpentanoate + NAD+ <=> 3-Carboxy-4-methyl-2-oxopentanoate + H+ + NADH | cytosol | - | g.239965.CDS.1474 or g.239965.CDS.1474 | -
OMCDC: 2-Oxo-4-methyl-3-carboxypentanoate decarboxylation | 3-Carboxy-4-methyl-2-oxopentanoate + H+ => 4-methyl-2-oxopentanoate + CO2 | cytosol | 1.1.1.85 | g.239965.CDS.1474 | -
IPPMIa: 3-isopropylmalate dehydratase | 3-Carboxy-2-hydroxy-4-methylpentanoate <=> 2-Isopropylmaleate + H2O | cytosol | 4.2.1.33 | g.239965.CDS.1063 or g.239965.CDS.942 or (g.239965.CDS.942 and g.239965.CDS.1063) | -
IPPMIb: 2-isopropylmalate hydratase | 2-Isopropylmaleate + H2O <=> 3-Carboxy-3-hydroxy-4-methylpentanoate | cytosol | 4.2.1.33 | g.239965.CDS.1063 or g.239965.CDS.942 or (g.239965.CDS.942 and g.239965.CDS.1063) | -
KARA1: ketol-acid reductoisomerase (2,3-dihydroxy-3-methylbutanoate) | (R)-2,3-Dihydroxy-3-methylbutanoate + NADP+ <=> (S)-2-Acetolactate + H+ + NADPH | cytosol | 1.1.1.383, 1.1.1.86 | g.239965.CDS.1125 or g.239965.CDS.1125 | -
ACLS_b: 2-Acetolactate pyruvate-lyase (carboxylating) | (S)-2-Acetolactate + Thiamine diphosphate <=> Hydroxy ethyl Thiamin diphosphate + pyruvate | cytosol | 2.2.1.6 | g.239965.CDS.1066 and g.239965.CDS.1495 | -
ACHBPL: (S)-2-Aceto-2-hydroxybutanoate pyruvate-lyase (carboxylating) | 2-Oxobutanoate + Hydroxy ethyl Thiamin diphosphate <=> (S)-2-Aceto-2-hydroxybutanoate + Thiamine diphosphate | cytosol | - | g.239965.CDS.1495 and g.239965.CDS.1066 | -
ACLS_a: pyruvatethiamin diphosphate acetaldehydetransferase | H+ + pyruvate + Thiamine diphosphate => CO2 + Hydroxy ethyl Thiamin diphosphate | cytosol | - | g.239965.CDS.1495 and g.239965.CDS.1066 | -
ALACI: (S)-2-Acetolactate isomerase | (S)-2-Acetolactate <=> 2-Oxo-3-hydroxyisovalerate | cytosol | - | g.239965.CDS.1125 | -
KARA3: ketol-acid reductoisomerase (2,3-dihydroxy-3-methylbutanoate) | (R)-2,3-Dihydroxy-3-methylbutanoate + NADP+ <=> 2-Oxo-3-hydroxyisovalerate + H+ + NADPH | cytosol | - | g.239965.CDS.1125 or g.239965.CDS.1125 | -

Genes: g.239965.CDS.1125, g.239965.CDS.1425, g.239965.CDS.1495, g.239965.CDS.1066, g.239965.CDS.758, g.239965.CDS.903, g.239965.CDS.1474, g.239965.CDS.1063, g.239965.CDS.942